Organism: Bos taurus
Category: Metabolic

## Summary
A triglyceride (TG, triacylglycerol, TAG, or triacylglyceride) is an ester derived from glycerol and three fatty acids. Triglycerides are the main constituents of body fat in humans and other animals, as well as vegetable fat. They are also present in the blood to enable the bidirectional transference of adipose fat and blood glucose from the liver, and are a major component of human skin oils (Wikipedia). De novo biosynthesis of triglycerides is also known as the phosphatidic acid pathway, and it is mainly associated with the liver and adipose tissue. All membrane-localized enzymes are coloured dark green in the image. First, dihydroxyacetone phosphate (or glycerone phosphate) from glycolysis is used by the cytosolic enzyme glycerol-3-phosphate dehydrogenase [NAD(+)] to synthesize sn-glycerol 3-phosphate. Second, the mitochondrial outer membrane enzyme glycerol-3-phosphate acyltransferase esterifies an acyl-group to the sn-1 position of sn-glycerol 3-phosphate to form 1-acyl-sn-glycerol 3-phosphate (lysophosphatidic acid or LPA). The next three steps are localized to the endoplasmic reticulum membrane. The enzyme 1-acyl-sn-glycerol-3-phosphate acyltransferase converts LPA into phosphatidic acid (1,2-diacyl-sn-glycerol 3-phosphate) by esterifying an acyl-group to the sn-2 position of the glycerol backbone. Next, magnesium-dependent phosphatidate phosphatase catalyzes the conversion of phosphatidic acid into diacylglycerol. Last, the enzyme diacylglycerol O-acyltransferase synthesizes triacylglycerol from diacylglycerol and a fatty acyl-CoA.

## Proteins
Glycerol-3-phosphate dehydrogenase [NAD(+)], cytoplasmic (GPD1, Q5EA88); Dihydroxyacetone phosphate acyltransferase (GNPAT, A4IF87); Lipin 1 (LPIN1, E1BPE8); Diacylglycerol O-acyltransferase 1 (DGAT1, Q8MK44); 1-acyl-sn-glycerol-3-phosphate acyltransferase alpha (AGPAT1, Q95JH2)

## Metabolites
Coenzyme A; DG(15:0/22:0/0:0); Dihydroxyacetone phosphate; Docosanoyl-CoA; Glycerol 3-phosphate; Hydrogen Ion; LPA(15:0/0:0); NAD; NADH; PA(15:0/22:0); Pentadecanoyl-CoA; Phosphate; TG(15:0/22:0/22:0); Water

## Reactions and transport
1. NADH + Dihydroxyacetone phosphate + Hydrogen Ion => NAD + Glycerol 3-phosphate; catalyst: Glycerol-3-phosphate dehydrogenase [NAD(+)], cytoplasmic (GPD1)
2. Pentadecanoyl-CoA + Glycerol 3-phosphate => Coenzyme A + LPA(15:0/0:0); catalyst: Dihydroxyacetone phosphate acyltransferase (GNPAT)
3. Transport: LPA(15:0/0:0) [Mitochondrial Outer Membrane] => LPA(15:0/0:0) [Endoplasmic Reticulum Membrane]
4. Docosanoyl-CoA + LPA(15:0/0:0) => Coenzyme A + PA(15:0/22:0); catalyst: 1-acyl-sn-glycerol-3-phosphate acyltransferase alpha (AGPAT1)
5. PA(15:0/22:0) + Water => DG(15:0/22:0/0:0) + Phosphate; catalyst: Lipin 1 (LPIN1)
6. DG(15:0/22:0/0:0) + Docosanoyl-CoA => Coenzyme A + TG(15:0/22:0/22:0); catalyst: Diacylglycerol O-acyltransferase 1 (DGAT1)

## Linked pathways
Glycolysis via Dihydroxyacetone phosphate

Pathway: De Novo Triacylglycerol Biosynthesis TG(15:0/22:0/22:0) (SMP0073826, PW074842)